One subsystem of Pseudomonas_fluorescens_SBW25_SEED_model (auz107/DS_Lab), a genome-scale metabolic model of Pseudomonas fluorescens: 10 reactions and 9 genes.
The model file names no subsystems; reactions are grouped by the subsystem or pathway that their identifiers have in BiGG, VMH, KEGG or MetaCyc, so a group may be only a fragment of its pathway.

1. 3-Carboxy-3-hydroxy-4-methylpentanoate 3-methyl-2-oxobutanoate-lyase, EC 4.1.3.12
   3-Methyl-2-oxobutanoate + H2O + Acetyl-CoA → H+ + 2-Isopropylmalate + CoA  (cytosol_0)
   Genes: kb|g.392.peg.4446

2. 2-Isopropylmalate hydro-lyase, EC 4.2.1.33
   2-Isopropylmalate ⇌ 2-Isopropylmaleate + H2O  (cytosol_0)
   Genes: (kb|g.392.peg.1589 or kb|g.392.peg.3377) or (kb|g.392.peg.3408 or kb|g.392.peg.1479)

3. 3-Isopropylmalate hydro-lyase, EC 4.2.1.33
   3-Isopropylmalate ⇌ 2-Isopropylmaleate + H2O  (cytosol_0)
   Genes: (kb|g.392.peg.3408 or kb|g.392.peg.1479) and (kb|g.392.peg.1589 or kb|g.392.peg.3377)

4. L-Isoleucine:NAD+ oxidoreductase(deaminating), EC 1.4.1.9
   H2O + NAD + L-Isoleucine ⇌ 3MOP + H+ + NH3 + NADH  (cytosol_0)
   Genes: kb|g.392.peg.314

5. 2 3 Dihydroxy 3 methylpentanoate hydro lyase, EC 4.2.1.9
   2,3-Dihydroxy-3-methylvalerate → 3MOP + H2O  (cytosol_0)
   Genes: kb|g.392.peg.5716

6. 3-Isopropylmalate:NAD+ oxidoreductase, EC 1.1.1.85
   NAD + 3-Isopropylmalate ⇌ 2-isopropyl-3-oxosuccinate + H+ + NADH  (cytosol_0)
   Genes: kb|g.392.peg.3571

7. 2-Oxo-4-methyl-3-carboxypentanoate decarboxylation
   2-isopropyl-3-oxosuccinate + H+ → CO2 + 4MOP  (cytosol_0)
   Genes: unknown gene

8. 2 3 Dihydroxy 3 methylpentanoate NADP oxidoreductase, EC 1.1.1.86
   NADP + 2,3-Dihydroxy-3-methylvalerate ⇌ H+ + (R)-3-Hydroxy-3-methyl-2-oxopentanoate + NADPH  (cytosol_0)
   Genes: kb|g.392.peg.4145

9. (S)-2-Aceto-2-hydroxybutanoate:NADP+ oxidoreductase (isomerizing), EC 5.4.99.3
   2-Aceto-2-hydroxybutanoate ⇌ (R)-3-Hydroxy-3-methyl-2-oxopentanoate  (cytosol_0)
   Genes: kb|g.392.peg.4145

10. 2 3 Dihydroxy 3 methylbutanoate NADP oxidoreductase, EC 1.1.1.86
   NADP + 2,3-Dihydroxy-isovalerate ⇌ H+ + 2-Oxo-3-hydroxyisovalerate + NADPH  (cytosol_0)
   Genes: kb|g.392.peg.4145

Subsystem: Valine, leucine and isoleucine biosynthesis